EMBL GEMs Slackia piriformis YIT 12062: Energy Metabolism
Organism: Slackia piriformis YIT 12062
4 reactions and 3 genes.
The model file names no subsystems; reactions are grouped by the subsystem or pathway that their identifiers have in BiGG, VMH, KEGG or MetaCyc, so a group may be only a fragment of its pathway.

reaction | equation | compartment | EC | gene rule | PMID
FERIRDe: Quinon:iron(III) oxidoreductase | 2 Fe3+ [extracellular space] + Ubiquinol [cytosol] => 2 Fe2+ [extracellular space] + 2 H+ [extracellular space] + Ubiquinone [cytosol] | several | - | - | -
NADHDH: NADH dehydrogenase | 3 H+ [cytosol] + Nicotinamide adenine dinucleotide - reduced [cytosol] + Ubiquinone [cytosol] => Nicotinamide adenine dinucleotide [cytosol] + 2 H+ [extracellular space] + Ubiquinol [cytosol] | several | - | HMPREF9451_RS04670 [WP_009139152_1] | -
RDXR: Rubredoxin oxidoreductase | Nicotinamide adenine dinucleotide - reduced + 2 Rubredoxin oxidized => H+ + Nicotinamide adenine dinucleotide + 2 Rubredoxin reduced | cytosol | - | HMPREF9451_RS06105 [WP_009139429_1] and HMPREF9451_RS09195 [WP_009140020_1] | -
ROO: Rubredoxin oxygen reductase | 4 H+ + O2 + 4 Rubredoxin reduced => 2 H2O + 4 Rubredoxin oxidized | cytosol | - | - | -